Transport, Outer Membrane in Klebsiella pneumoniae strain KP12771
Subsystem of iYL1228 strain model KP12771, a genome-scale metabolic model of Klebsiella pneumoniae strain KP12771. It holds 29 reactions and 19 genes.

1. 1,3-propanediol transporter via diffusion (extracellular to periplasm)
   1,3-Propanediol [extracellular space] <=> 1,3-Propanediol [periplasm]

2. 1,4-alpha-D-glucan transport via diffusion (extracellular to periplasm) irreversible, EC 2.4.1.161
   1,4-alpha-D-glucan [extracellular space] => 1,4-alpha-D-glucan [periplasm]
   Genes: lamB [KPN_04425]

3. Adenosine transport via diffusion (extracellular to periplasm)
   Adenosine [extracellular space] <=> Adenosine [periplasm]
   Genes: tsx [KPN_00363]

4. Copper transport out via proton antiport
   Cu+ [cytosol] + H+ [extracellular space] => Cu+ [extracellular space] + H+ [cytosol]
   Genes: KPN_04738 and KPN_04736 and KPN_04737 and KPN_04739

5. Deoxyadenosine transport via diffusion (extracellular to periplasm)
   Deoxyadenosine [extracellular space] <=> Deoxyadenosine [periplasm]
   Genes: tsx [KPN_00363]

6. Deoxycytidine transport via diffusion (extracellular to periplasm)
   Deoxycytidine [extracellular space] <=> Deoxycytidine [periplasm]
   Genes: tsx [KPN_00363]

7. Fatty acid (dodecanoate) transport via facilitated irreversible diffusion (extracellular to periplasm)
   Dodecanoate (n-C12:0) [extracellular space] => Dodecanoate (n-C12:0) [periplasm]
   Genes: fadL [KPN_02726]

8. Deoxyuridine transport via diffusion (extracellular to periplasm)
   Deoxyuridine [extracellular space] <=> Deoxyuridine [periplasm]
   Genes: tsx [KPN_00363]

9. Ferric 2,3-dihydroxybenzoylserine transport via ton system (extracellular)
   Ferric 2,3-dihydroxybenzoylserine [extracellular space] + H+ [periplasm] => Ferric 2,3-dihydroxybenzoylserine [periplasm] + H+ [cytosol]
   Genes: (exbB [KPN_03426] and cirA [KPN_02593] and tonB [KPN_02186] and exbD [KPN_03425]) or (exbB [KPN_03426] and tonB [KPN_02186] and ybiL [KPN_01250] and exbD [KPN_03425])

10. Fe(III)hydroxamine transport via ton system (extracellular)
   Fe(III)hydroxamate [extracellular space] + H+ [periplasm] => Fe(III)hydroxamate [periplasm] + H+ [cytosol]
   Genes: exbB [KPN_03426] and tonB [KPN_02186] and exbD [KPN_03425] and fhuA [KPN_00165]

11. Ferrichrome transport via ton system (extracellular)
   Ferrichrome [extracellular space] + H+ [periplasm] => Ferrichrome [periplasm] + H+ [cytosol]
   Genes: exbB [KPN_03426] and tonB [KPN_02186] and exbD [KPN_03425] and fhuA [KPN_00165]

12. Fe-enterobactin transport via ton system (extracellular)
   Fe-enterobactin [extracellular space] + H+ [periplasm] => Fe-enterobactin [periplasm] + H+ [cytosol]
   Genes: exbB [KPN_03426] and fepA [KPN_00602] and tonB [KPN_02186] and exbD [KPN_03425]

13. Ferroxamine transport via ton system (extracellular)
   Generic ferrioxamine-Fe-III [extracellular space] + H+ [periplasm] => Generic ferrioxamine-Fe-III [periplasm] + H+ [cytosol]
   Genes: exbB [KPN_03426] and tonB [KPN_02186] and exbD [KPN_03425] and fhuA [KPN_00165]

14. Glucose transport via diffusion (extracellular to periplasm)
   D-Glucose [extracellular space] => D-Glucose [periplasm]
   Genes: lamB [KPN_04425]

15. Guanine transport via diffusion (extracellular to periplasm)
   Guanine [extracellular space] <=> Guanine [periplasm]
   Genes: tsx [KPN_00363]

16. H2O transport via diffusion (extracellular to periplasm)
   H2O [extracellular space] <=> H2O [periplasm]
   Genes: phoE [KPN_00282] or ompA [KPN_00986] or KPN_02430 or ompF [KPN_00956] or ompN [KPN_01445]

17. Hexadecanoate transport via facilitated irreversible diffusion (extracellular to periplasm)
   Hexadecanoate (n-C16:0) [extracellular space] => Hexadecanoate (n-C16:0) [periplasm]
   Genes: fadL [KPN_02726]

18. Hexadecenoate transport via facilitated irreversible diffusion (extracellular to periplasm)
   Hexadecenoate (n-C16:1) [extracellular space] => Hexadecenoate (n-C16:1) [periplasm]
   Genes: fadL [KPN_02726]

19. Inosine transport via diffusion (extracellular to periplasm)
   Inosine [extracellular space] <=> Inosine [periplasm]
   Genes: tsx [KPN_00363]

20. Maltohexaose transport via diffusion (extracellular to periplasm) irreversible
   Maltohexaose [extracellular space] => Maltohexaose [periplasm]
   Genes: lamB [KPN_04425]

21. MaltopentaoseMaltotriose transport via diffusion (extracellular to periplasm) irreversible
   Maltopentaose [extracellular space] => Maltopentaose [periplasm]
   Genes: lamB [KPN_04425]

22. Maltotriose transport via diffusion (extracellular to periplasm) irreversible
   Maltotriose C18H32O16 [extracellular space] => Maltotriose C18H32O16 [periplasm]
   Genes: lamB [KPN_04425]

23. MaltotetraoseMaltotriose transport via diffusion (extracellular to periplasm) irreversible
   Maltotetraose [extracellular space] => Maltotetraose [periplasm]
   Genes: lamB [KPN_04425]

24. MaltoseMaltotriose transport via diffusion (extracellular to periplasm) irreversible
   Maltose C12H22O11 [extracellular space] => Maltose C12H22O11 [periplasm]
   Genes: lamB [KPN_04425]

25. Octadecanoate transport via facilitated irreversible diffusion (extracellular to periplasm)
   Octadecanoate (n-C18:0) [extracellular space] => Octadecanoate (n-C18:0) [periplasm]
   Genes: fadL [KPN_02726]

26. Octadecenoate (n-C18:1) transport via facilitated irreversible diffusion (extracellular to periplasm)
   Octadecenoate (n-C18:1) [extracellular space] => Octadecenoate (n-C18:1) [periplasm]
   Genes: fadL [KPN_02726]

27. Tetradecanoate transport via facilitated irreversible diffusion (extracellular to periplasm)
   Tetradecanoate (n-C14:0) [extracellular space] => Tetradecanoate (n-C14:0) [periplasm]
   Genes: fadL [KPN_02726]

28. Tetradecenoate transport via facilitated irreversible diffusion (extracellular to periplasm)
   Tetradecenoate (n-C14:1) [extracellular space] => Tetradecenoate (n-C14:1) [periplasm]
   Genes: fadL [KPN_02726]

29. Uridine transport via diffusion (extracellular to periplasm)
   Uridine [extracellular space] <=> Uridine [periplasm]
   Genes: tsx [KPN_00363]

Genes: lamB, tsx, KPN_04738, KPN_04736, KPN_04737, KPN_04739, fadL, exbB, cirA, tonB, exbD, ybiL, fhuA, fepA, phoE, ompA, KPN_02430, ompF, ompN